CHONDROITIN SULFATE DEGRADATION in an organism or community that the file does not name
Subsystem of iCHO_K1_published (KontoravdiLab/Bilevel-strain-design), a genome-scale metabolic model of an organism or community that the file does not name. It holds 30 reactions and 10 genes.

- chondroitin sulfate B / dermatan sulfate (IdoA2S-GalNAc4S), degradation product 3 + H2O → chondroitin sulfate A (GalNAc4S-GlcA), degradation product 3 + L-iduronate in the lysosome. alpha-L-iduronidase, lysosomal, encoded by 100767663.
- chondroitin sulfate A (GalNAc4S-GlcA), degradation product 1 + H2O → N-acetyl-D-galactosamine + chondroitin sulfate A (GalNAc4S-GlcA), degradation product 2 in the lysosome. beta-N-acetylhexosaminidase, lysosomal, encoded by (100750552 and (100756663 or 100756951 or 100766960)) or 100750552 or 100756663 or 100756951 or 100766960.
- chondroitin sulfate A (GalNAc4S-GlcA), degradation product 2 + H2O → chondroitin sulfate A (GalNAc4S-GlcA), degradation product 3 + D-glucuronate in the lysosome. beta-glucuronidase, lysosomal, encoded by 100757362.
- chondroitin sulfate A (GalNAc4S-GlcA), degradation product 4 + H2O → N-acetyl-D-galactosamine + chondroitin sulfate A (GalNAc4S-GlcA), degradation product 5 in the lysosome. beta-N-acetylhexosaminidase, lysosomal, encoded by (100750552 and (100756663 or 100756951 or 100766960)) or 100750552 or 100756663 or 100756951 or 100766960.
- chondroitin sulfate A (GalNAc4S-GlcA), degradation product 5 + 4 H2O → 2 D-Galactose + D-glucuronate + H+ + sulfate + aldehydo-D-xylose in the lysosome. degradation of proteoglycan linkage region, lysosomal, no gene assigned.
- chondroitin sulfate C (GalNAc6S-GlcA), free chain + H2O ⇌ chondroitin sulfate C (GalNAc6S-GlcA), degradation product 1 + H+ + sulfate in the lysosome. N-acetylgalactosamine-6-sulfatase, lysosomal, encoded by 100772055 and 100767446 and 100753973 and 100689373.
- chondroitin sulfate C (GalNAc6S-GlcA), degradation product 1 + H2O → N-acetyl-D-galactosamine + chondroitin sulfate C (GalNAc6S-GlcA), degradation product 2 in the lysosome. beta-N-acetylhexosaminidase, lysosomal, encoded by (100750552 and (100756663 or 100756951 or 100766960)) or 100750552 or 100756663 or 100756951 or 100766960.
- chondroitin sulfate C (GalNAc6S-GlcA), degradation product 2 + H2O → chondroitin sulfate C (GalNAc6S-GlcA), degradation product 3 + D-glucuronate in the lysosome. beta-glucuronidase, lysosomal, encoded by 100757362.
- chondroitin sulfate C (GalNAc6S-GlcA), degradation product 3 + H2O ⇌ chondroitin sulfate C (GalNAc6S-GlcA), degradation product 4 + H+ + sulfate in the lysosome. N-acetylgalactosamine-6-sulfatase, lysosomal, encoded by 100772055 and 100767446 and 100753973 and 100689373.
- chondroitin sulfate C (GalNAc6S-GlcA), degradation product 4 + H2O → N-acetyl-D-galactosamine + chondroitin sulfate C (GalNAc6S-GlcA), degradation product 5 in the lysosome. beta-N-acetylhexosaminidase, lysosomal, encoded by (100750552 and (100756663 or 100756951 or 100766960)) or 100750552 or 100756663 or 100756951 or 100766960.
- chondroitin sulfate C (GalNAc6S-GlcA), degradation product 5 + 4 H2O → 2 D-Galactose + D-glucuronate + H+ + sulfate + aldehydo-D-xylose in the lysosome. degradation of proteoglycan linkage region, lysosomal, no gene assigned.
- chondroitin sulfate D (GlcNAc6S-GlcA2S), free chain + H2O ⇌ chondroitin sulfate D (GlcNAc6S-GlcA2S), degradation product 1 + H+ + sulfate in the lysosome. N-acetylgalactosamine-6-sulfatase, lysosomal, encoded by 100772055 and 100767446 and 100753973 and 100689373.
- chondroitin sulfate D (GlcNAc6S-GlcA2S), degradation product 1 + H2O → N-acetyl-D-galactosamine + chondroitin sulfate D (GlcNAc6S-GlcA2S), degradation product 2 in the lysosome. beta-N-acetylhexosaminidase, lysosomal, encoded by (100750552 and (100756663 or 100756951 or 100766960)) or 100750552 or 100756663 or 100756951 or 100766960.
- chondroitin sulfate D (GlcNAc6S-GlcA2S), degradation product 2 + H2O → chondroitin sulfate D (GlcNAc6S-GlcA2S), degradation product 3 + H+ + sulfate in the lysosome. glucuronate-2-sulfatase, lysosomal, no gene assigned.
- chondroitin sulfate D (GlcNAc6S-GlcA2S), degradation product 3 + H2O → chondroitin sulfate D (GlcNAc6S-GlcA2S), degradation product 4 + D-glucuronate in the lysosome. beta-glucuronidase, lysosomal, encoded by 100757362.
- chondroitin sulfate D (GlcNAc6S-GlcA2S), degradation product 4 + H2O ⇌ chondroitin sulfate D (GlcNAc6S-GlcA2S), degradation product 5 + H+ + sulfate in the lysosome. N-acetylgalactosamine-6-sulfatase, lysosomal, encoded by 100772055 and 100767446 and 100753973 and 100689373.
- chondroitin sulfate D (GlcNAc6S-GlcA2S), degradation product 5 + H2O → N-acetyl-D-galactosamine + chondroitin sulfate D (GlcNAc6S-GlcA2S), degradation product 6 in the lysosome. beta-N-acetylhexosaminidase, lysosomal, encoded by (100750552 and (100756663 or 100756951 or 100766960)) or 100750552 or 100756663 or 100756951 or 100766960.
- chondroitin sulfate D (GlcNAc6S-GlcA2S), degradation product 6 + H2O → chondroitin sulfate C (GalNAc6S-GlcA), degradation product 5 + H+ + sulfate in the lysosome. glucuronate-2-sulfatase, lysosomal, no gene assigned.
- chondroitin sulfate E (GalNAc4,6diS-GlcA), degradation product 1 + H2O ⇌ chondroitin sulfate E (GalNAc4,6diS-GlcA), degradation product 2 + H+ + sulfate in the lysosome. N-acetylgalactosamine-6-sulfatase, lysosomal, encoded by 100772055 and 100767446 and 100753973 and 100689373.
- chondroitin sulfate E (GalNAc4,6diS-GlcA), degradation product 2 + H2O → N-acetyl-D-galactosamine + chondroitin sulfate E (GalNAc4,6diS-GlcA), degradation product 3 in the lysosome. beta-N-acetylhexosaminidase, lysosomal, encoded by (100750552 and (100756663 or 100756951 or 100766960)) or 100750552 or 100756663 or 100756951 or 100766960.
- chondroitin sulfate E (GalNAc4,6diS-GlcA), degradation product 3 + H2O → chondroitin sulfate E (GalNAc4,6diS-GlcA), degradation product 4 + D-glucuronate in the lysosome. beta-glucuronidase, lysosomal, encoded by 100757362.
- chondroitin sulfate E (GalNAc4,6diS-GlcA), degradation product 5 + H2O ⇌ chondroitin sulfate E (GalNAc4,6diS-GlcA), degradation product 6 + H+ + sulfate in the lysosome. N-acetylgalactosamine-6-sulfatase, lysosomal, encoded by 100772055 and 100767446 and 100753973 and 100689373.
- chondroitin sulfate E (GalNAc4,6diS-GlcA), degradation product 6 + H2O → N-acetyl-D-galactosamine + chondroitin sulfate E (GalNAc4,6diS-GlcA), degradation product 7 in the lysosome. beta-N-acetylhexosaminidase, lysosomal, encoded by (100750552 and (100756663 or 100756951 or 100766960)) or 100750552 or 100756663 or 100756951 or 100766960.
- chondroitin sulfate E (GalNAc4,6diS-GlcA), degradation product 7 + 5 H2O → 2 D-Galactose + D-glucuronate + 2 H+ + 2 sulfate + aldehydo-D-xylose in the lysosome. degradation of proteoglycan linkage region, lysosomal, no gene assigned.
- chondroitin sulfate B / dermatan sulfate (IdoA2S-GalNAc4S), degradation product 1 + H2O → N-acetyl-D-galactosamine + chondroitin sulfate B / dermatan sulfate (IdoA2S-GalNAc4S), degradation product 2 in the lysosome. beta-N-acetylhexosaminidase, lysosomal, encoded by (100750552 and (100756663 or 100756951 or 100766960)) or 100750552 or 100756663 or 100756951 or 100766960.
- chondroitin sulfate A (GalNAc4S-GlcA) proteoglycan + H2O → protein-linked serine residue (glycosaminoglycan attachment site) + chondroitin sulfate A (GalNAc4S-GlcA), free chain in the lysosome. chondroitin sulfate A proteoglycan protease, lysosome (endosome), no gene assigned.
- chondroitin sulfate B / dermatan sulfate (IdoA2S-GalNAc4S) proteoglycan + H2O → protein-linked serine residue (glycosaminoglycan attachment site) + chondroitin sulfate B / dermatan sulfate (IdoA2S-GalNAc4S), free chain in the lysosome. chondroitin sulfate B proteoglycan protease, lysosome (endosome), no gene assigned.
- chondroitin sulfate C (GalNAc6S-GlcA) proteoglycan + H2O → protein-linked serine residue (glycosaminoglycan attachment site) + chondroitin sulfate C (GalNAc6S-GlcA), free chain in the lysosome. chondroitin sulfate C proteoglycan protease, lysosome (endosome), no gene assigned.
- chondroitin sulfate D (GlcNAc6S-GlcA2S) proteoglycan + H2O → protein-linked serine residue (glycosaminoglycan attachment site) + chondroitin sulfate D (GlcNAc6S-GlcA2S), free chain in the lysosome. chondroitin sulfate D proteoglycan protease, lysosome (endosome), no gene assigned.
- chondroitin sulfate E (GalNAc4,6diS-GlcA) proteoglycan + H2O → protein-linked serine residue (glycosaminoglycan attachment site) + chondroitin sulfate E (GalNAc4,6diS-GlcA), free chain in the lysosome. chondroitin sulfate E proteoglycan protease, lysosome (endosome), no gene assigned.

Genes: 100757362, 100767663, 100750552, 100756663, 100756951, 100766960, 100772055, 100767446, 100753973, 100689373